EMBL GEMs Hoeflea olei JC234: Nucleotides and nucleic acids
Organism: Hoeflea olei JC234
6 reactions and 6 genes.
The model file names no subsystems; reactions are grouped by the subsystem or pathway that their identifiers have in BiGG, VMH, KEGG or MetaCyc, so a group may be only a fragment of its pathway.

1. 3  nucleotidase  3  AMP (3NUCLE1), EC 3.1.3.6
   H2O + 3'-AMP → Adenosine + Phosphate  (cytosol)
   Genes: WP_083220011.1

2. 3  nucleotidase  3  UMP (3NUCLE2), EC 3.1.3.6
   H2O + 3'-UMP → Phosphate + Uridine  (cytosol)
   Genes: WP_083220011.1

3. 3  nucleotidase  3  cMP (3NUCLE3), EC 3.1.3.6
   H2O + 3'-cmp → Cytidine + Phosphate  (cytosol)
   Genes: WP_083220011.1

4. 3  nucleotidase  guanosine 3  phosphate (3NUCLE4), EC 3.1.3.6
   H2O + 3'-GMP → Guanosine + Phosphate  (cytosol)
   Genes: WP_083220011.1

5. Phosphoribosylformylglycinamidine synthase (PRFGS_1), EC 6.3.5.3
   ATP + N2-Formyl-N1-(5-phospho-D-ribosyl)glycinamide + L-Glutamine + H2O → ADP + 2-(Formamido)-N1-(5-phospho-D-ribosyl)acetamidine + L-Glutamate + 2 H+ + Phosphate  (cytosol)
   Genes: WP_066175787.1 and WP_066175790.1 and WP_066175796.1

6. Uricase (URIC), EC 1.7.3.3
   2 H2O + O2 + Urate → Allantoin + CO2 + Hydrogen peroxide  (cytosol)
   Genes: WP_066184352.1 or WP_066184357.1